Prevotella melaninogenica ATCC 25845 (cgj-tang/MAMBO_MCMC_run): Lysine metabolism
Organism: Prevotella melaninogenica ATCC 25845
4 reactions and 2 genes.
The model file names no subsystems; reactions are grouped by the subsystem or pathway that their identifiers have in BiGG, VMH, KEGG or MetaCyc, so a group may be only a fragment of its pathway.

1. L,L-diaminopimelate aminotransferase (26DAPLLAT), EC 2.6.1.83
   LL-2,6-Diaminoheptanedioate + 2-Oxoglutarate <=> L-glutamate(1-) + Water + proton + 2,3,4,5-Tetrahydrodipicolinate  (cytosol)

2. Dihydrodipicolinate reductase (NADPH), reversible (DHDPRyr), EC 1.3.1.26
   2,3-Dihydrodipicolinate + proton + Nicotinamide adenine dinucleotide phosphate - reduced <=> Nicotinamide adenine dinucleotide phosphate + 2,3,4,5-Tetrahydrodipicolinate  (cytosol)

3. Lysine biosynthesis AAA pathway 2/AcetylCoA to Lysine (ACCOALYS2)
   N2-Acetyl-L-aminoadipyl-delta-phosphate + Nicotinamide adenine dinucleotide phosphate - reduced => N2-Acetyl-L-aminoadipate semialdehyde + Nicotinamide adenine dinucleotide phosphate + hydrogenphosphate  (cytosol)
   Genes: g.2241.peg.521

4. L-2-Amino-6-oxopimelate conversion to 2,3,4,5-Tetrahydrodipicolinate (spontaneous) (L2A6ODs)
   L-2-Amino-6-oxopimelate => Water + proton + 2,3,4,5-Tetrahydrodipicolinate  (cytosol)
   Genes: Unknown

Genes: g.2241.peg.521, Unknown